Cardiolipin Biosynthesis CL(16:1(9Z)/22:6(4Z,7Z,10Z,13Z,16Z,19Z)/18:1(9Z)/16:1(9Z)) (SMP0027901, PW028778)

Organism: Homo sapiens
Category: Metabolite Pathway / Metabolic

Summary:
Cardiolipin (CL) is an important component of the inner mitochondrial membrane where it constitutes about 20% of the total lipid composition. It is essential for the optimal function of numerous enzymes that are involved in mitochondrial energy metabolism. (Wikipedia) Cardiolipin biosynthesis occurs mainly in the mitochondria, but there also exists an alternative synthesis route for CDP-diacylglycerol that takes place in the endoplasmic reticulum. This second route may supplement this pathway. All membrane-localized enzymes are coloured dark green in the image. First, dihydroxyacetone phosphate (or glycerone phosphate) from glycolysis is used by the cytosolic enzyme glycerol-3-phosphate dehydrogenase [NAD(+)] to synthesize sn-glycerol 3-phosphate. Second, the mitochondrial outer membrane enzyme glycerol-3-phosphate acyltransferase esterifies an acyl-group to the sn-1 position of sn-glycerol 3-phosphate to form 1-acyl-sn-glycerol 3-phosphate (lysophosphatidic acid or LPA). Third, the enzyme 1-acyl-sn-glycerol-3-phosphate acyltransferase converts LPA into phosphatidic acid (PA or 1,2-diacyl-sn-glycerol 3-phosphate) by esterifying an acyl-group to the sn-2 position of the glycerol backbone. PA is then transferred to the inner mitochondrial membrane to continue cardiolipin synthesis. Fourth, magnesium-dependent phosphatidate cytidylyltransferase catalyzes the conversion of PA into CDP-diacylglycerol. Fifth, CDP-diacylglycerol--glycerol-3-phosphate 3-phosphatidyltransferase synthesizes phosphatidylglycerophosphate (PGP). Sixth, phosphatidylglycerophosphatase and protein-tyrosine phosphatase dephosphorylates PGP to form phosphatidylglycerol (PG). Last, cardiolipin synthase catalyzes the synthesis of cardiolipin by transferring a phosphatidyl group from a second CDP-diacylglycerol to PG. It requires a divalent metal cation cofactor.

Proteins:
Phosphatidate cytidylyltransferase 2 (CDS2, O95674); Cardiolipin synthase (CRLS1, Q9UJA2); CDP-diacylglycerol--glycerol-3-phosphate 3-phosphatidyltransferase, mitochondrial (PGS1, Q32NB8); Glycerol-3-phosphate acyltransferase 1, mitochondrial (GPAM, Q9HCL2); Glycerol-3-phosphate dehydrogenase [NAD(+)], cytoplasmic (GPD1, P21695); Phosphatidylglycerophosphatase and protein-tyrosine phosphatase 1 (PTPMT1, Q8WUK0); 1-acyl-sn-glycerol-3-phosphate acyltransferase epsilon (AGPAT5, Q9NUQ2)

Metabolites:
CDP-DG(16:1(9Z)/22:6(4Z,7Z,10Z,13Z,16Z,19Z)); CDP-DG(18:1(9Z)/16:1(9Z)); CL(16:1(9Z)/22:6(4Z,7Z,10Z,13Z,16Z,19Z)/18:1(9Z)/16:1(9Z)); Coenzyme A; Cytidine monophosphate; Cytidine triphosphate; Dihydroxyacetone phosphate; Docosahexaenoyl-CoA; Glycerol 3-phosphate; Hydrogen Ion; LPA(16:1(9Z)/0:0); NAD; NADH; PA(16:1(9Z)/22:6(4Z,7Z,10Z,13Z,16Z,19Z)); PG(16:1(9Z)/22:6(4Z,7Z,10Z,13Z,16Z,19Z)); PGP(16:1(9Z)/22:6(4Z,7Z,10Z,13Z,16Z,19Z)); Palmitoleyl-CoA; Phosphate; Pyrophosphate; Water

Reactions:
1. NADH + Dihydroxyacetone phosphate + Hydrogen Ion => NAD + Glycerol 3-phosphate; catalysed by Glycerol-3-phosphate dehydrogenase [NAD(+)], cytoplasmic (GPD1)
2. Palmitoleyl-CoA + Glycerol 3-phosphate => Coenzyme A + LPA(16:1(9Z)/0:0); catalysed by Glycerol-3-phosphate acyltransferase 1, mitochondrial (GPAM)
3. Docosahexaenoyl-CoA + LPA(16:1(9Z)/0:0) => Coenzyme A + PA(16:1(9Z)/22:6(4Z,7Z,10Z,13Z,16Z,19Z)); catalysed by 1-acyl-sn-glycerol-3-phosphate acyltransferase epsilon (AGPAT5)
4. PA(16:1(9Z)/22:6(4Z,7Z,10Z,13Z,16Z,19Z)) + Cytidine triphosphate => CDP-DG(16:1(9Z)/22:6(4Z,7Z,10Z,13Z,16Z,19Z)) + Pyrophosphate; catalysed by Phosphatidate cytidylyltransferase 2 (CDS2); EC 2.7.7.41
5. CDP-DG(16:1(9Z)/22:6(4Z,7Z,10Z,13Z,16Z,19Z)) + Glycerol 3-phosphate => PGP(16:1(9Z)/22:6(4Z,7Z,10Z,13Z,16Z,19Z)) + Cytidine monophosphate; catalysed by CDP-diacylglycerol--glycerol-3-phosphate 3-phosphatidyltransferase, mitochondrial (PGS1); EC 2.7.8.5
6. PGP(16:1(9Z)/22:6(4Z,7Z,10Z,13Z,16Z,19Z)) + Water => PG(16:1(9Z)/22:6(4Z,7Z,10Z,13Z,16Z,19Z)) + Phosphate; catalysed by Phosphatidylglycerophosphatase and protein-tyrosine phosphatase 1 (PTPMT1)
7. CDP-DG(18:1(9Z)/16:1(9Z)) + PG(16:1(9Z)/22:6(4Z,7Z,10Z,13Z,16Z,19Z)) => Cytidine monophosphate + CL(16:1(9Z)/22:6(4Z,7Z,10Z,13Z,16Z,19Z)/18:1(9Z)/16:1(9Z)); catalysed by Cardiolipin synthase (CRLS1)

Linked pathways:
Glycolysis via Dihydroxyacetone phosphate

References:
PMID 16678169, PMID 21173190, PMID 22409430, PMID 18238778, PMID 16460752, PMID 24549054, PMID 7772607, PMID 14702039, PMID 17974005